Nostoc-punctiforme (paromita98/RECONSTRUCTION-OF-GENOME-SCALE-METABOLIC-MODEL): L-lysine degradation IV
Organism: Nostoc punctiforme
3 reactions and 6 genes.

1. succinyl-CoA:3-hydroxy-3-methylglutarate CoA-transferase, EC 2.8.3.13
   Succinyl-CoA + Meglutol <-> Succinate + HMG-CoA  (cytosol)

2. 5-Aminopentanoate:2-oxoglutarate aminotransferase, EC 2.6.1.48
   2-Oxoglutarate + 5-Aminopentanoate <-> L-Glutamate + 5-Oxopentanoate  (cytosol)
   Genes: NC_010628_1_2377417_2378664 or NC_010628_1_6144771_6143614

3. glutarate-semialdehyde:NAD+ oxidoreductase, EC 1.2.1.20
   H2O + NAD + 5-Oxopentanoate <-> 2 H+ + NADH + Glutarate  (cytosol)
   Genes: NC_010628_1_1438421_1439863 or NC_010628_1_4071061_4069730 or NC_010628_1_5750450_5749086 or NC_010628_1_6551287_6552795

Genes: NC_010628_1_2377417_2378664, NC_010628_1_6144771_6143614, NC_010628_1_1438421_1439863, NC_010628_1_4071061_4069730, NC_010628_1_5750450_5749086, NC_010628_1_6551287_6552795